anaerobic energy metabolism (invertebrates, cytosol) in an organism or community that the file does not name
Subsystem of output_orthofinder_from_sf301 (PaulineGHG/aucomana), a genome-scale metabolic model of an organism or community that the file does not name. It holds 4 reactions and 8 genes.

1. alanine racemase 1 (ALARACECAT-RXN)
   L-alanine ⇌ D-alanine  (cytosol)
   Genes: (ECIAI1_1207) or (ECIAI1_4284) or (ECIAI1_1673)

2. aspartate aminotransferase (ASPAMINOTRANS-RXN)
   L-aspartate + 2-oxoglutarate ⇌ oxaloacetate + L-glutamate  (cytosol)
   Genes: ECIAI1_0969

3. malate dehydrogenase (MALATE-DEH-RXN)
   (S)-malate + NAD+ ⇌ oxaloacetate + NADH + H+  (cytosol)
   Genes: (ECIAI1_3378) or (ECIAI1_1483)

4. pyruvate kinase I (PEPDEPHOS-RXN)
   H+ + phosphoenolpyruvate + ADP → ATP + pyruvate  (cytosol)
   Genes: (ECIAI1_1927) or (ECIAI1_1728)

Genes: ECIAI1_1207, ECIAI1_4284, ECIAI1_1673, ECIAI1_0969, ECIAI1_3378, ECIAI1_1483, ECIAI1_1927, ECIAI1_1728